One subsystem of AGORA2 Salmonella enterica subsp enterica serovar Agona str 03 O 05, a genome-scale metabolic model of Salmonella enterica subsp enterica serovar Agona str 03 O 05, version 2.01: 4 reactions and 2 genes.

1. Coniferyl aldehyde:NADP oxidoreductase
   Coniferaldehyde + H2O + NADP+ <=> Ferulate + 2 H+ + NADPH  (cytosol)
   Genes: SA03_RS13485 or WP_000173208.1

2. Coniferyl aldehyde:NAD oxidoreductase
   Coniferaldehyde + H2O + NAD+ <=> Ferulate + 2 H+ + NADH  (cytosol)
   Genes: WP_000173208.1 or SA03_RS13485

3. sinapoyl aldehyde:NADP oxidoreductase
   H2O + NADP+ + Sinapaldehyde <=> 2 H+ + NADPH + Sinapate  (cytosol)
   Genes: WP_000173208.1 or SA03_RS13485

4. sinapoyl aldehyde:NAD oxidoreductase
   H2O + NAD+ + Sinapaldehyde <=> 2 H+ + NADH + Sinapate  (cytosol)
   Genes: WP_000173208.1 or SA03_RS13485

Genes: SA03_RS13485, WP_000173208.1

Subsystem: Phenylpropanoid biosynthesis